Transport reactions in Homo sapiens (part 10 of 21)
Subsystem of blankName (saracardoso/Metabolic_Models), a genome-scale metabolic model of Homo sapiens. It holds 4034 reactions and 586 genes.

reaction | equation | compartment | EC | gene rule | PMID
MAR00360 | EPA [extracellular] -> EPA [cytosol] | several | - | SLC27A6 or FABP3 or SLC27A1 or CD36 or SLC27A3 or FABP2 or FABP1 or FABP7 or FABP5 or SLC27A4 or FABP6 or FABP4 or FABP12 or FABP9 | -
MAR00363 | ATP [cytosol] + EPA [cytosol] + H2O [cytosol] -> ADP [cytosol] + EPA [extracellular] + H+ [cytosol] + Pi [cytosol] | several | - | ABCA1 | - Closed in the default model.
MAR02575 | EPA [cytosol] <-> EPA [peroxisome] | several | - | - | -
MAR02564 | EPA [cytosol] <-> EPA [nucleus] | several | - | - | -
MAR02585 | EPA + H+ + NADPH + O2 -> (18R)-HEPE + H2O + NADP+ | cytosol | 1.14.99.1 | PTGS2 or PTGS1 | -
Transport (ATP-Dependent) into Extracellular Space | (18R)-HEPE [cytosol] + ATP [cytosol] + H2O [cytosol] -> ADP [cytosol] + H+ [cytosol] + Pi [cytosol] + (18R)-HEPE [extracellular] | several | 3.6.3.44 | ABCC1 or ABCC4 | 18353444, 23945567
MAR02569 | EPA [cytosol] <-> EPA [endoplasmic reticulum] | several | - | - | -
MAR00308 | henicosanoic acid [extracellular] -> henicosanoic acid [cytosol] | several | - | SLC27A6 or FABP3 or SLC27A1 or CD36 or SLC27A3 or FABP2 or FABP1 or FABP7 or FABP5 or SLC27A4 or FABP6 or FABP4 or FABP12 or FABP9 | -
MAR00311 | ATP [cytosol] + H2O [cytosol] + henicosanoic acid [cytosol] -> ADP [cytosol] + H+ [cytosol] + henicosanoic acid [extracellular] + Pi [cytosol] | several | - | ABCA1 | - Closed in the default model.
MAR00187 | lauric acid [extracellular] -> lauric acid [cytosol] | several | - | SLC27A6 or FABP3 or SLC27A1 or CD36 or SLC27A3 or FABP2 or FABP1 or FABP7 or FABP5 or SLC27A4 or FABP6 or FABP4 or FABP12 or FABP9 | 12856180, 12883891, 11023036, 1554704, 18021224, 4553030, 793184, 8725559, 8781017, 12739169 Closed in the default model.
MAR00190 | ATP [cytosol] + H2O [cytosol] + lauric acid [cytosol] -> ADP [cytosol] + H+ [cytosol] + lauric acid [extracellular] + Pi [cytosol] | several | - | CA12 or CA2 or CA9 or CA14 or CA6 or CA1 or NAE1 or CA3 or ABCA1 or AP1G1 or CA4 or CA7 or CA5B or CA5A or CA8 or CA13 | 16858612
MAR00330 | lignocerate [extracellular] -> lignocerate [cytosol] | several | - | SLC27A6 or FABP3 or SLC27A1 or CD36 or SLC27A3 or FABP2 or FABP1 or FABP7 or FABP5 or SLC27A4 or FABP6 or FABP4 or FABP12 or FABP9 | 12856180, 12883891, 11023036, 1554704, 18021224, 4553030, 793184, 8725559, 8781017, 12739169 Closed in the default model.
MAR00335 | ATP [cytosol] + H2O [cytosol] + lignocerate [cytosol] -> ADP [cytosol] + H+ [cytosol] + lignocerate [extracellular] + Pi [cytosol] | several | - | ABCA1 | 16858612 Closed in the default model.
MAR08946 | lignocerate [extracellular] + Na+ [extracellular] -> lignocerate [cytosol] + Na+ [cytosol] | several | 6.2.1.- | SLC27A6 or SLC27A1 or SLC27A3 or SLC27A4 | - Closed in the default model.
Lignocerate Transport by FATP | ATP [cytosol] + CoA [cytosol] + lignocerate [extracellular] -> AMP [cytosol] + PPi [cytosol] + tetracosanoyl-CoA [cytosol] | several | - | SLC27A1 or SLC27A2 | -
MAR03019 | tetracosanoyl-CoA [cytosol] <-> tetracosanoyl-CoA [peroxisome] | several | - | ABCD1 | -
Transport of Lignocericyl Coenzyme A from Cytosol to Peroxisome. | ATP [cytosol] + H2O [cytosol] + tetracosanoyl-CoA [cytosol] -> ADP [cytosol] + H+ [cytosol] + Pi [cytosol] + tetracosanoyl-CoA [peroxisome] | several | - | ABCD1 and ABCD2 | 17039367, 11248239, 18854420 Closed in the default model.
MAR00396 | linoleate [extracellular] -> linoleate [cytosol] | several | - | SLC27A6 or FABP3 or SLC27A1 or CD36 or SLC27A3 or FABP2 or FABP1 or FABP7 or FABP5 or SLC27A4 or FABP6 or FABP4 or FABP12 or FABP9 | 12883891, 12856180, 11023036, 1554704, 18021224, 4553030, 793184, 8725559, 8781017, 12739169 Closed in the default model.
MAR00399 | ATP [cytosol] + H2O [cytosol] + linoleate [cytosol] -> ADP [cytosol] + H+ [cytosol] + linoleate [extracellular] + Pi [cytosol] | several | - | ABCA1 | 16858612
Uptake of Linoleic Acid | ATP [cytosol] + CoA [cytosol] + linoleate [extracellular] -> AMP [cytosol] + linoleoyl-CoA [cytosol] + PPi [cytosol] | several | - | SLC27A4 | 10518211, 20086080, 12856180, 26635907 Closed in the default model.
MAR03013 | ATP [cytosol] + H2O [cytosol] + linoleoyl-CoA [cytosol] -> ADP [cytosol] + H+ [cytosol] + linoleoyl-CoA [peroxisome] + Pi [cytosol] | several | - | IDH3G or PDZD4 or ABCD1 or SLC6A8 or PNCK or DUSP9 or SSR4 or SRPK3 or BCAP31 or PLXNB3 or L1CAM | 18619829
Transport Reaction | linoleoyl-CoA [cytosol] -> linoleoyl-CoA [endoplasmic reticulum] | several | 2.3.1.15 | - | 17466261 Closed in the default model.
MAR00236 | margaric acid [extracellular] -> margaric acid [cytosol] | several | - | SLC27A6 or FABP3 or SLC27A1 or CD36 or SLC27A3 or FABP2 or FABP1 or FABP7 or FABP5 or SLC27A4 or FABP6 or FABP4 or FABP12 or FABP9 | -
MAR00239 | ATP [cytosol] + H2O [cytosol] + margaric acid [cytosol] -> ADP [cytosol] + H+ [cytosol] + margaric acid [extracellular] + Pi [cytosol] | several | - | ABCA1 | - Closed in the default model.
MAR00304 | mead acid [extracellular] -> mead acid [cytosol] | several | - | SLC27A6 or FABP3 or SLC27A1 or CD36 or SLC27A3 or FABP2 or FABP1 or FABP7 or FABP5 or SLC27A4 or FABP6 or FABP4 or FABP12 or FABP9 | -
MAR00307 | ATP [cytosol] + H2O [cytosol] + mead acid [cytosol] -> ADP [cytosol] + H+ [cytosol] + mead acid [extracellular] + Pi [cytosol] | several | - | ABCA1 | - Closed in the default model.
MAR00195 | myristic acid [extracellular] -> myristic acid [cytosol] | several | - | SLC27A6 or FABP3 or SLC27A1 or CD36 or SLC27A3 or FABP2 or FABP1 or FABP7 or FABP5 or SLC27A4 or FABP6 or FABP4 or FABP12 or FABP9 | 12856180, 12883891, 11023036, 1554704, 18021224, 4553030, 793184, 8725559, 8781017, 12739169 Closed in the default model.
MAR00198 | ATP [cytosol] + H2O [cytosol] + myristic acid [cytosol] -> ADP [cytosol] + H+ [cytosol] + myristic acid [extracellular] + Pi [cytosol] | several | - | ABCA1 | 16858612 Closed in the default model.
Uptake of Hexadecanoate | ATP [cytosol] + CoA [cytosol] + myristic acid [extracellular] -> AMP [cytosol] + myristoyl-CoA [cytosol] + PPi [cytosol] | several | - | - | 10518211, 20086080, 12856180, 26635907
MAR00017 | SMCFA-blood-pool -> 0.125 butyrate + 0.125 decanoic acid + 0.125 heptylic acid + 0.125 hexanoic acid + 0.125 nonanoic acid + 0.125 octanoic acid + 0.125 undecylic acid + 0.125 valeric acid | extracellular | - | - | - Closed in the default model.
MAR00179 | decanoic acid [extracellular] <-> decanoic acid [cytosol] | several | - | SLC27A6 or FABP3 or SLC27A1 or CD36 or SLC27A3 or FABP2 or FABP1 or FABP7 or FABP5 or SLC27A4 or FABP6 or FABP4 or FABP12 or FABP9 | 12856180, 12883891, 11023036, 1554704, 18021224, 4553030, 793184, 8725559, 8781017, 12739169
ATP-Binding Cassette (ABC) Tcdb:3.A.1.211.1 | ATP [cytosol] + decanoic acid [cytosol] + H2O [cytosol] -> ADP [cytosol] + decanoic acid [extracellular] + H+ [cytosol] + Pi [cytosol] | several | 1.3.1.27 | ABCA1 | 16858612 Closed in the default model.
MAR00170 | heptylic acid [extracellular] -> heptylic acid [cytosol] | several | - | SLC27A6 or FABP3 or SLC27A1 or CD36 or SLC27A3 or FABP2 or FABP1 or FABP7 or FABP5 or SLC27A4 or FABP6 or FABP4 or FABP12 or FABP9 | - Closed in the default model.
MAR00167 | hexanoic acid [extracellular] <-> hexanoic acid [cytosol] | several | - | SLC27A6 or FABP3 or SLC27A1 or CD36 or SLC27A3 or FABP2 or FABP1 or FABP7 or FABP5 or SLC27A4 or FABP6 or FABP4 or FABP12 or FABP9 | -
MAR00176 | nonanoic acid [extracellular] <-> nonanoic acid [cytosol] | several | - | SLC27A6 or FABP3 or SLC27A1 or CD36 or SLC27A3 or FABP2 or FABP1 or FABP7 or FABP5 or SLC27A4 or FABP6 or FABP4 or FABP12 or FABP9 | -
MAR00173 | octanoic acid [extracellular] <-> octanoic acid [cytosol] | several | - | SLC27A6 or FABP3 or SLC27A1 or CD36 or SLC27A3 or FABP2 or FABP1 or FABP7 or FABP5 or SLC27A4 or FABP6 or FABP4 or FABP12 or FABP9 | -
MAR00183 | undecylic acid [extracellular] -> undecylic acid [cytosol] | several | - | SLC27A6 or FABP3 or SLC27A1 or CD36 or SLC27A3 or FABP2 or FABP1 or FABP7 or FABP5 or SLC27A4 or FABP6 or FABP4 or FABP12 or FABP9 | - Closed in the default model.
MAR00164 | valeric acid [extracellular] <-> valeric acid [cytosol] | several | - | SLC27A6 or FABP3 or SLC27A1 or CD36 or SLC27A3 or FABP2 or FABP1 or FABP7 or FABP5 or SLC27A4 or FABP6 or FABP4 or FABP12 or FABP9 | -
MAR00440 | phytanic acid [extracellular] -> phytanic acid [cytosol] | several | - | - | -
MAR03478 | phytanic acid [cytosol] -> phytanic acid [peroxisome] | several | - | - | - Closed in the default model.
MAR00470 | ATP [cytosol] + bile-PC pool [cytosol] + H2O [cytosol] -> ADP [cytosol] + bile-PC pool [extracellular] + H+ [cytosol] + Pi [cytosol] | several | - | ABCB4 | 12663868, 16622704, 17404808 Closed in the default model.
MAR00770 | glucosylceramide pool [cytosol] <-> glucosylceramide pool [extracellular] | several | - | GLTP | -
Endocytosis of Glucosylceramide | ATP [Golgi apparatus] + glucosylceramide pool [extracellular] + H2O [Golgi apparatus] -> ADP [Golgi apparatus] + glucosylceramide pool [Golgi apparatus] + H+ [Golgi apparatus] + Pi [Golgi apparatus] | several | - | - | - Closed in the default model.
Vesicle Transport of Glucosylceramide from Golgi to Extracellular | glucosylceramide pool [Golgi apparatus] -> glucosylceramide pool [extracellular] | several | - | - | - Closed in the default model.
Endocytosis of Glucosylceramide | ATP [lysosome] + glucosylceramide pool [extracellular] + H2O [lysosome] -> ADP [lysosome] + glucosylceramide pool [lysosome] + H+ [lysosome] + Pi [lysosome] | several | - | - | - Closed in the default model.
MAR00769 | glucosylceramide pool [cytosol] <-> glucosylceramide pool [lysosome] | several | - | - | -
MAR00782 | sphingosine-1-phosphate [cytosol] <-> sphingosine-1-phosphate [extracellular] | several | - | - | -
MAR03858 | D-lactate [extracellular] + H+ [extracellular] -> D-lactate [cytosol] + H+ [cytosol] | several | - | SLC16A8 or SLC16A6 or SLC16A7 or SLC16A3 or SLC16A1 or SLC16A4 or SLC16A5 | -
MAR08513 | D-lactate [cytosol] + H+ [cytosol] -> D-lactate [mitochondria] + H+ [mitochondria] | several | - | SLC16A1 | - Closed in the default model.
MAR03959 | O2- [cytosol] -> O2- [extracellular] | several | - | - | - Closed in the default model.
MAR03964 | ATP + H2O -> ADP + H+ + Pi | cytosol | - | - | - Closed in the default model.
MAR04062 | pyridoxal [cytosol] <-> pyridoxal [extracellular] | several | - | - | 14977409, 4469603
MAR04063 | pyridoxal-phosphate [cytosol] <-> pyridoxal-phosphate [extracellular] | several | - | - | 14977409
MAR04249 | xanthurenate [cytosol] <-> xanthurenate [extracellular] | several | - | - | 18124509, 6027578
MAR04432 | methylimidazoleacetic acid [cytosol] <-> methylimidazoleacetic acid [extracellular] | several | - | - | -
MAR04847 | adenine [cytosol] <-> adenine [extracellular] | several | - | SLC29A2 | 12838422, 168203, 3728675, 8438778, 12006583, 14747464, 16595656, 17187757, 17279066, 6778226, 7479738, 7419607, 1260500
MAR04848 | hypoxanthine [cytosol] <-> hypoxanthine [extracellular] | several | - | SLC29A2 | 12838422, 168203, 3728675, 8438778, 12006583, 14747464, 16595656, 17187757, 17279066, 6778226, 7479738, 7419607, 1260500
MAR04873 | NH3 [cytosol] -> NH3 [extracellular] | several | - | RHAG | 3888072 Closed in the default model.
MAR04882 | uracil [cytosol] <-> uracil [extracellular] | several | - | SLC29A2 | 12838422, 168203, 3728675, 8438778, 12006583, 14747464, 16595656, 17187757, 17279066, 6778226, 7479738, 7419607, 1260500
MAR04885 | H2O [cytosol] -> H2O [extracellular] | several | - | AQP6 or SLC5A1 or AQP8 or AQP10 or AQP5 or AQP7 or AQP3 or AQP2 or AQP4 or AQP1 or AQP7B | 3888072, 4684694 Closed in the default model.
MAR04896 | O2 [cytosol] <-> O2 [extracellular] | several | - | - | -
MAR04910 | 3 Na+ [extracellular] + Pi [extracellular] -> 3 Na+ [cytosol] + Pi [cytosol] | several | - | SLC17A2 or SLC17A3 or SLC17A1 or SLC34A1 or SLC17A4 or SLC34A2 | 12750889, 12759754, 12806205, 12811560 Closed in the default model.
MAR04911 | 3 Na+ [extracellular] + 2 Pi [extracellular] -> 3 Na+ [cytosol] + 2 Pi [cytosol] | several | - | SLC20A1 or SLC20A2 | - Closed in the default model.
MAR04912 | 2 Na+ [extracellular] + Pi [extracellular] -> 2 Na+ [cytosol] + Pi [cytosol] | several | - | SLC20A1 or SLC20A2 or SLC34A3 | - Closed in the default model.
MAR04919 | CO2 [cytosol] <-> CO2 [extracellular] | several | - | - | 3888072, 911815
MAR04938 | 3 Na+ [extracellular] + succinate [extracellular] -> 3 Na+ [cytosol] + succinate [cytosol] | several | - | SLC13A3 | 12739168, 12915942 Closed in the default model.
MAR04939 | 2 Na+ [extracellular] + succinate [extracellular] -> 2 Na+ [cytosol] + succinate [cytosol] | several | - | SLC13A2 | - Closed in the default model.
MAR04947 | UTP [cytosol] -> UTP [extracellular] | several | - | - | 179827, 9305892 Closed in the default model.
MAR04948 | acetaldehyde [cytosol] <-> acetaldehyde [extracellular] | several | - | - | -
MAR04949 | urea [cytosol] <-> urea [extracellular] | several | - | AQP9 or SLC14A2 or SLC14A1 | 10505683, 10747366, 11546670, 12571750, 12856182, 8514890, 9124577
MAR04969 | nicotinamide [cytosol] -> nicotinamide [extracellular] | several | - | - | 17928533 Closed in the default model.
MAR04980 | thymine [cytosol] <-> thymine [extracellular] | several | - | SLC29A2 | 12838422, 168203, 3728675, 8438778, 12006583, 14747464, 16595656, 17187757, 17279066, 6778226, 7479738, 7419607, 1260500
MAR04985 | guanine [cytosol] <-> guanine [extracellular] | several | - | SLC29A2 | 12838422, 168203, 3728675, 8438778, 12006583, 14747464, 16595656, 17187757, 17279066, 6778226, 7479738, 7419607, 1260500
MAR04990 | H2S [cytosol] <-> H2S [extracellular] | several | - | - | -
MAR04993 | pyridoxine [cytosol] <-> pyridoxine [extracellular] | several | - | - | 14977409
MAR04994 | spermidine [cytosol] <-> spermidine [extracellular] | several | - | SLC22A1 | 1526979
MAR04996 | glucosamine [extracellular] -> glucosamine [cytosol] | several | - | SLC2A1 or SLC2A2 or SLC2A4 | 12750891
MAR05000 | ethanol [cytosol] <-> ethanol [extracellular] | several | - | - | -
MAR05002 | ribitol [cytosol] <-> ribitol [extracellular] | several | - | - | 15234337
MAR05005 | bilirubin [extracellular] + Na+ [extracellular] -> bilirubin [cytosol] + Na+ [cytosol] | several | - | CP | 11023036, 1554704, 18021224, 4553030, 8725559 Closed in the default model.
MAR05009 | NO [cytosol] <-> NO [extracellular] | several | - | - | -
MAR05010 | pyridoxamine [cytosol] <-> pyridoxamine [extracellular] | several | - | - | 14977409
MAR05011 | methylglyoxal [cytosol] <-> methylglyoxal [extracellular] | several | - | - | -
MAR05020 | D-3-amino-isobutanoate [cytosol] -> D-3-amino-isobutanoate [extracellular] | several | - | - | -
MAR05023 | NH4+ [cytosol] -> NH4+ [extracellular] | several | - | RHAG | - Closed in the default model.
MAR05198 | albumin [cytosol] -> albumin [extracellular] | several | - | - | 15843442, 2396980, 3578517, 9160046 Closed in the default model.
MAR05197 | albumin [extracellular] -> albumin [lysosome] | several | - | - | 15843442, 2396980, 3578517, 9160046 Closed in the default model.
MAR05200 | antichymotrypsin [cytosol] -> antichymotrypsin [extracellular] | several | - | - | - Closed in the default model.
MAR05199 | antichymotrypsin [extracellular] -> antichymotrypsin [lysosome] | several | - | - | - Closed in the default model.
MAR05202 | antitrypsin [cytosol] <-> antitrypsin [extracellular] | several | - | - | 12023832, 15843442, 2396980, 3578517, 7544533, 9160046
MAR05201 | antitrypsin [extracellular] -> antitrypsin [lysosome] | several | - | - | 12023832, 15843442, 2396980, 3578517, 7544533, 9160046 Closed in the default model.
MAR05206 | apoA1 [cytosol] <-> apoA1 [extracellular] | several | - | - | 15976321, 16680030
MAR05204 | apoA1 [extracellular] -> apoA1 [lysosome] | several | - | - | 12006608 Closed in the default model.
MAR05213 | fibrinogen [cytosol] -> fibrinogen [extracellular] | several | - | - | 10766195, 11460506, 18676163, 2695254 Closed in the default model.
MAR05212 | fibrinogen [extracellular] -> fibrinogen [lysosome] | several | - | - | 10766195, 11460506, 18676163, 2695254 Closed in the default model.
MAR05215 | haptoglobin [cytosol] -> haptoglobin [extracellular] | several | - | - | - Closed in the default model.
MAR05214 | haptoglobin [extracellular] -> haptoglobin [lysosome] | several | - | - | - Closed in the default model.
MAR05216 | plasminogen [cytosol] -> plasminogen [extracellular] | several | - | - | - Closed in the default model.
MAR05217 | plasminogen [extracellular] -> plasminogen [lysosome] | several | - | - | - Closed in the default model.
MAR05219 | prothrombin [cytosol] -> prothrombin [extracellular] | several | - | - | - Closed in the default model.
MAR05218 | prothrombin [extracellular] -> prothrombin [lysosome] | several | - | - | - Closed in the default model.
MAR05221 | MAM00186c [cytosol] <-> MAM00186s [extracellular] | several | - | - | -
MAR05220 | MAM00186s [extracellular] -> MAM00186l [lysosome] | several | - | - | - Closed in the default model.
MAR05231 | LPL [cytosol] -> LPL [extracellular] | several | - | - | - Closed in the default model.
MAR05232 | HDL remnant [extracellular] -> HDL remnant [lysosome] | several | - | - | - Closed in the default model.
MAR05236 | HDL [endoplasmic reticulum] -> HDL [extracellular] | several | - | - | -
MAR05237 | LDL remnant [extracellular] -> LDL remnant [lysosome] | several | - | - | -
MAR05240 | LDL [endoplasmic reticulum] -> LDL [extracellular] | several | - | - | - Closed in the default model.
MAR05246 | chylomicron remnant [extracellular] -> chylomicron remnant [lysosome] | several | - | LDLR | - Closed in the default model.
MAR05295 | ATP [cytosol] + H2O [cytosol] + K+ [extracellular] + Na+ [cytosol] -> ADP [cytosol] + H+ [cytosol] + K+ [cytosol] + Na+ [extracellular] + Pi [cytosol] | several | 3.6.3.9 | (ATP1B4 and FXYD2 and ATP1A1) or (ATP1A2 and ATP1B2 and FXYD2) or (ATP1A2 and ATP1B3 and FXYD2) or (ATP1B4 and ATP1A3 and FXYD2) or (ATP1A3 and FXYD2 and ATP1B1) or (ATP1A3 and ATP1B2 and FXYD2) or (ATP1B3 and ATP1A3 and FXYD2) or (ATP1B4 and ATP1A4 and FXYD2) or (ATP1A4 and FXYD2 and ATP1B1) or (ATP1B2 and ATP1A4 and FXYD2) or (ATP1B3 and ATP1A4 and FXYD2) or (FXYD2 and ATP1B1 and ATP1A1) or (ATP1B2 and FXYD2 and ATP1A1) or (ATP1B3 and FXYD2 and ATP1A1) or (ATP1A2 and ATP1B4 and FXYD2) or (ATP1A2 and FXYD2 and ATP1B1) | 2835623, 6258180
MAR05296 | methanol [cytosol] <-> methanol [extracellular] | several | - | - | -
MAR05303 | ATP [cytosol] <-> ATP [extracellular] | several | - | - | 10913128, 11147574, 11557556, 12269403, 14613890, 15210701, 15958381, 17124168, 179827, 18697206, 3031070, 3244197, 9305892
MAR05413 | H+ [extracellular] + Pi [extracellular] -> H+ [cytosol] + Pi [cytosol] | several | - | SLC20A1 or SLC20A2 | - Closed in the default model.
MAR05429 | ATP [cytosol] + H2O [cytosol] + 2 K+ [extracellular] + 3 Na+ [cytosol] -> ADP [cytosol] + H+ [cytosol] + 2 K+ [cytosol] + 3 Na+ [extracellular] + Pi [cytosol] | several | - | (ATP1B4 and FXYD2 and ATP1A1) or (ATP1A2 and ATP1B2 and FXYD2) or (ATP1A2 and ATP1B3 and FXYD2) or (ATP1B4 and ATP1A3 and FXYD2) or (ATP1A3 and FXYD2 and ATP1B1) or (ATP1A3 and ATP1B2 and FXYD2) or (ATP1B3 and ATP1A3 and FXYD2) or (ATP1B4 and ATP1A4 and FXYD2) or (ATP1A4 and FXYD2 and ATP1B1) or (ATP1B2 and ATP1A4 and FXYD2) or (ATP1B3 and ATP1A4 and FXYD2) or (FXYD2 and ATP1B1 and ATP1A1) or (ATP1B2 and FXYD2 and ATP1A1) or (ATP1B3 and FXYD2 and ATP1A1) or (ATP1A2 and ATP1B4 and FXYD2) or (ATP1A2 and FXYD2 and ATP1B1) | -
MAR05430 | H+ [cytosol] + Na+ [extracellular] -> H+ [extracellular] + Na+ [cytosol] | several | - | SLC9A3 or SLC9A1 or SLC9A2 or SLC9A5 or SLC9A4 or SLC9A9 | - Closed in the default model.
MAR05433 | K+ [cytosol] -> K+ [extracellular] | several | - | (ABCC8 and KCNJ8) or (ABCC9 and KCNJ8) or (ABCC8 and KCNJ11) or (ABCC9 and KCNJ11) | - Closed in the default model.
MAR05435 | 2 Na+ [extracellular] + taurolithocholate [extracellular] -> 2 Na+ [cytosol] + taurolithocholate [cytosol] | several | - | SLC10A1 or SLC10A2 | 11076396, 11819755, 17404808, 6384004 Closed in the default model.
MAR05436 | glycolithocholate [extracellular] + 2 Na+ [extracellular] -> glycolithocholate [cytosol] + 2 Na+ [cytosol] | several | - | SLC10A1 or SLC10A2 | 11076396, 11819755, 17404808, 6384004
MAR05437 | 2 Na+ [extracellular] + tauroursodeoxycholate [extracellular] -> 2 Na+ [cytosol] + tauroursodeoxycholate [cytosol] | several | - | SLC10A1 or SLC10A2 | 11076396, 11819755, 17404808, 6384004 Closed in the default model.
MAR05438 | glycoursodeoxycholate [extracellular] + 2 Na+ [extracellular] -> glycoursodeoxycholate [cytosol] + 2 Na+ [cytosol] | several | - | SLC10A1 or SLC10A2 | 11076396, 11819755, 17404808, 6384004 Closed in the default model.
MAR05440 | bilirubin [extracellular] -> bilirubin [cytosol] | several | - | - | 12883891, 12856180, 11023036, 1554704, 18021224, 4553030, 793184, 8725559, 8781017, 12739169 Closed in the default model.
MAR05993 | citrate [extracellular] + H+ [extracellular] -> citrate [cytosol] + H+ [cytosol] | several | - | - | -
MAR05994 | citrate [extracellular] + Na+ [extracellular] -> citrate [cytosol] + Na+ [cytosol] | several | - | SLC13A2 or SLC13A5 | - Closed in the default model.
MAR05995 | citrate [extracellular] + 2 Na+ [extracellular] -> citrate [cytosol] + 2 Na+ [cytosol] | several | - | SLC13A2 | - Closed in the default model.
MAR05996 | citrate [extracellular] + 3 Na+ [extracellular] -> citrate [cytosol] + 3 Na+ [cytosol] | several | - | SLC7A6 or SLC13A3 | 12739168, 12915942 Closed in the default model.
MAR05997 | citrate [extracellular] + 4 Na+ [extracellular] -> citrate [cytosol] + 4 Na+ [cytosol] | several | - | SLC13A5 | 12915942 Closed in the default model.
MAR06057 | Na+ [extracellular] + Pi [extracellular] -> Na+ [cytosol] + Pi [cytosol] | several | - | SLC17A1 | 12811560 Closed in the default model.
MAR06247 | prostaglandin F2alpha [extracellular] -> prostaglandin F2alpha [cytosol] | several | - | SLC22A2 or SLC22A3 or SLCO2A1 or SLC22A1 | 12883891, 12856180, 11023036, 1554704, 18021224, 4553030, 793184, 8725559, 8781017, 12739169
MAR06252 | 20-hydroxy-arachidonate [cytosol] -> 20-hydroxy-arachidonate [extracellular] | several | - | - | 12883891, 12856180, 11023036, 1554704, 18021224, 4553030, 793184, 8725559, 8781017, 12739169 Closed in the default model.
MAR06266 | prostaglandin D2 [extracellular] -> prostaglandin D2 [cytosol] | several | - | SLCO2A1 | 12883891, 12856180, 11023036, 1554704, 18021224, 4553030, 793184, 8725559, 8781017, 12739169
MAR06406 | ATP [cytosol] + H2O [cytosol] + lipoic acid [extracellular] + 2 Na+ [extracellular] -> ADP [cytosol] + H+ [cytosol] + lipoic acid [cytosol] + 2 Na+ [cytosol] + Pi [cytosol] | several | - | SLC5A6 | 16415531 Closed in the default model.
MAR06424 | alpha-tocotrienol [cytosol] <-> alpha-tocotrienol [extracellular] | several | - | - | -
MAR06439 | gamma-tocotrienol [extracellular] -> gamma-tocotrienol [cytosol] | several | - | - | - Closed in the default model.
MAR06440 | gamma-tocotrienol [cytosol] -> gamma-tocotrienol [endoplasmic reticulum] | several | - | - | - Closed in the default model.
MAR06462 | gamma-tocopherol [cytosol] <-> gamma-tocopherol [extracellular] | several | - | - | -
MAR06474 | alpha-tocopherol [cytosol] <-> alpha-tocopherol [extracellular] | several | - | NPC1L1 and SCARB1 | -
MAR06512 | FAD [cytosol] <-> FAD [extracellular] | several | - | MTREX or PHPT1 or MTMR1 or PLPP1 or TRNT1 or MTMR2 or SGPP1 or MTMR6 or PLPP2 or PLPP3 or SGPP2 | 14977409, 17466261
MAR06516 | hydrogen-cyanide [cytosol] <-> hydrogen-cyanide [extracellular] | several | - | - | -
MAR06628 | retinol [extracellular] -> retinol [cytosol] | several | - | (RBP1 and STRA6 and RBP4) or (RBP2 and STRA6 and RBP4) | -
MAR06629 | retinol [cytosol] <-> retinol [endoplasmic reticulum] | several | - | - | -
MAR07109 | benzo[a]pyrene [extracellular] -> benzo[a]pyrene [cytosol] | several | - | - | - Closed in the default model.
MAR07111 | naphthalene [extracellular] -> naphthalene [cytosol] | several | - | - | - Closed in the default model.
MAR07113 | aflatoxin B1 [extracellular] -> aflatoxin B1 [cytosol] | several | - | - | - Closed in the default model.
MAR07115 | trichloroethene [extracellular] -> trichloroethene [cytosol] | several | - | - | - Closed in the default model.
MAR07117 | bromobenzene [extracellular] -> bromobenzene [cytosol] | several | - | - | - Closed in the default model.
MAR07119 | 7,12-dimethylbenz[a]anthracene [extracellular] -> 7,12-dimethylbenz[a]anthracene [cytosol] | several | - | - | - Closed in the default model.
MAR07121 | 4-(n-nitrosomethylamino)-1-(3-pyridyl)-1-butanone [extracellular] -> 4-(n-nitrosomethylamino)-1-(3-pyridyl)-1-butanone [cytosol] | several | - | - | -
MAR07123 | 1-nitronaphthalene [extracellular] -> 1-nitronaphthalene [cytosol] | several | - | - | - Closed in the default model.
MAR07125 | 1,1-dichloroethylene [extracellular] -> 1,1-dichloroethylene [cytosol] | several | - | - | - Closed in the default model.
MAR07127 | 1,2-dibromoethane [extracellular] -> 1,2-dibromoethane [cytosol] | several | - | - | - Closed in the default model.
MAR07223 | heparan sulfate proteoglycan [Golgi apparatus] -> heparan sulfate proteoglycan [extracellular] | several | - | - | - Closed in the default model.
MAR07224 | heparan sulfate proteoglycan [extracellular] -> heparan sulfate proteoglycan [lysosome] | several | - | - | -
MAR07253 | xylitol [cytosol] <-> xylitol [extracellular] | several | - | - | -
MAR07372 | keratan sulfate I [Golgi apparatus] -> keratan sulfate I [extracellular] | several | - | - | - Closed in the default model.
MAR07374 | keratan sulfate I [extracellular] -> keratan sulfate I [lysosome] | several | - | - | -
MAR07453 | keratan sulfate II (core 2-linked) [Golgi apparatus] -> keratan sulfate II (core 2-linked) [extracellular] | several | - | - | - Closed in the default model.
MAR07454 | keratan sulfate II (core 2-linked) [extracellular] -> keratan sulfate II (core 2-linked) [lysosome] | several | - | - | -
MAR07482 | keratan sulfate II (core 4-linked) [Golgi apparatus] -> keratan sulfate II (core 4-linked) [extracellular] | several | - | - | - Closed in the default model.
MAR07483 | keratan sulfate II (core 4-linked) [extracellular] -> keratan sulfate II (core 4-linked) [lysosome] | several | - | - | -
MAR07499 | chondroitin sulfate A (GalNAc4S-GlcA) proteoglycan [Golgi apparatus] -> chondroitin sulfate A (GalNAc4S-GlcA) proteoglycan [extracellular] | several | - | SLC29A2 | -
MAR07500 | chondroitin sulfate A (GalNAc4S-GlcA) proteoglycan [extracellular] -> chondroitin sulfate A (GalNAc4S-GlcA) proteoglycan [lysosome] | several | - | - | -
MAR07511 | chondroitin sulfate B - dermatan sulfate (IdoA2S-GalNAc4S) proteoglycan [Golgi apparatus] -> chondroitin sulfate B - dermatan sulfate (IdoA2S-GalNAc4S) proteoglycan [extracellular] | several | - | - | - Closed in the default model.
MAR07512 | chondroitin sulfate B - dermatan sulfate (IdoA2S-GalNAc4S) proteoglycan [extracellular] -> chondroitin sulfate B - dermatan sulfate (IdoA2S-GalNAc4S) proteoglycan [lysosome] | several | - | - | -
MAR07523 | chondroitin sulfate C (GalNAc6S-GlcA) proteoglycan [Golgi apparatus] -> chondroitin sulfate C (GalNAc6S-GlcA) proteoglycan [extracellular] | several | - | - | - Closed in the default model.
MAR07524 | chondroitin sulfate C (GalNAc6S-GlcA) proteoglycan [extracellular] -> chondroitin sulfate C (GalNAc6S-GlcA) proteoglycan [lysosome] | several | - | - | -
MAR07539 | chondroitin sulfate D (GlcNAc6S-GlcA2S) proteoglycan [Golgi apparatus] -> chondroitin sulfate D (GlcNAc6S-GlcA2S) proteoglycan [extracellular] | several | - | - | - Closed in the default model.
MAR07540 | chondroitin sulfate D (GlcNAc6S-GlcA2S) proteoglycan [extracellular] -> chondroitin sulfate D (GlcNAc6S-GlcA2S) proteoglycan [lysosome] | several | - | - | -
MAR07555 | chondroitin sulfate E (GalNAc4,6diS-GlcA) proteoglycan [Golgi apparatus] -> chondroitin sulfate E (GalNAc4,6diS-GlcA) proteoglycan [extracellular] | several | - | - | - Closed in the default model.
MAR07556 | chondroitin sulfate E (GalNAc4,6diS-GlcA) proteoglycan [extracellular] -> chondroitin sulfate E (GalNAc4,6diS-GlcA) proteoglycan [lysosome] | several | - | - | -
MAR07579 | PA6 [Golgi apparatus] -> PA6 [extracellular] | several | - | - | - Closed in the default model.
MAR07581 | PA6 [extracellular] -> PA6 [lysosome] | several | - | - | - Closed in the default model.
MAR07583 | n2m2nmasn [Golgi apparatus] <-> n2m2nmasn [extracellular] | several | - | - | -
MAR07584 | n2m2nmasn [extracellular] -> n2m2nmasn [lysosome] | several | - | - | -
MAR07608 | 2-acetyl-1-alkyl-sn-glycero-3-phosphocholine [cytosol] <-> 2-acetyl-1-alkyl-sn-glycero-3-phosphocholine [extracellular] | several | - | - | -
MAR07609 | 1-organyl-2-lyso-sn-glycero-3-phosphocholine [cytosol] -> 1-organyl-2-lyso-sn-glycero-3-phosphocholine [extracellular] | several | - | - | - Closed in the default model.
MAR07634 | 3 5-hydroxy-L-tryptophan [cytosol] + 2 ATP [cytosol] + 2 H2O [cytosol] -> 3 5-hydroxy-L-tryptophan [extracellular] + 2 ADP [cytosol] + 2 H+ [cytosol] + 2 Pi [cytosol] | several | - | SLC18A1 or SLC18A2 | -
MAR07635 | 3 adrenaline [cytosol] + 2 ATP [cytosol] + 2 H2O [cytosol] -> 2 ADP [cytosol] + 3 adrenaline [extracellular] + 2 H+ [cytosol] + 2 Pi [cytosol] | several | - | SLC18A1 or SLC18A2 | -
MAR07679 | 1-methylnicotinamide [cytosol] + ATP [cytosol] + H2O [cytosol] -> 1-methylnicotinamide [extracellular] + ADP [cytosol] + H+ [cytosol] + Pi [cytosol] | several | - | - | - Closed in the default model.
MAR09618 | 1-methylnicotinamide [cytosol] <-> 1-methylnicotinamide [extracellular] | several | - | SLC22A2 or SLC22A1 | -
MAR07680 | cys-gly [extracellular] + 2 H+ [extracellular] -> cys-gly [cytosol] + 2 H+ [cytosol] | several | - | SLC15A1 or SLC15A2 | - Closed in the default model.
MAR07690 | PNP [cytosol] -> PNP [extracellular] | several | - | - | - Closed in the default model.
MAR07691 | ATP [cytosol] + cAMP [cytosol] + H2O [cytosol] -> ADP [cytosol] + cAMP [extracellular] + H+ [cytosol] + Pi [cytosol] | several | - | ABCC5 or ABCC11 or ABCC4 | -
MAR07692 | ATP [cytosol] + cGMP [cytosol] + H2O [cytosol] -> ADP [cytosol] + cGMP [extracellular] + H+ [cytosol] + Pi [cytosol] | several | - | ABCC5 or ABCC11 or ABCC4 | -
MAR07735 | heme [cytosol] <-> heme [extracellular] | several | - | SLC46A1 | 17129779
MAR07774 | NAD+ [cytosol] -> NAD+ [extracellular] | several | - | - | -
MAR07781 | ADP [cytosol] -> ADP [extracellular] | several | - | - | - Closed in the default model.
MAR07787 | CTP [cytosol] -> CTP [extracellular] | several | - | - | -
MAR07798 | CO [cytosol] <-> CO [extracellular] | several | - | - | -
MAR07896 | ethanolamine [cytosol] <-> ethanolamine [extracellular] | several | - | - | -
MAR07898 | ITP [cytosol] <-> ITP [extracellular] | several | - | - | -
MAR07900 | dITP [cytosol] <-> dITP [extracellular] | several | - | - | -
MAR07903 | malonate [cytosol] -> malonate [extracellular] | several | - | - | - Closed in the default model.
MAR07904 | Na+ [extracellular] + selenate [extracellular] -> Na+ [cytosol] + selenate [cytosol] | several | - | SLC13A1 | - Closed in the default model.
MAR07905 | ADP-ribose [cytosol] -> ADP-ribose [extracellular] | several | - | CD38 | - Closed in the default model.
MAR07906 | dihydroneopterin [cytosol] -> dihydroneopterin [extracellular] | several | - | - | - Closed in the default model.
MAR07961 | 6beta-hydroxytestosterone [cytosol] -> 6beta-hydroxytestosterone [extracellular] | several | - | - | - Closed in the default model.
MAR07964 | ATP [cytosol] + estrone-glucuronide [cytosol] + H2O [cytosol] -> ADP [cytosol] + estrone-glucuronide [extracellular] + H+ [cytosol] + Pi [cytosol] | several | - | ABCC3 | - Closed in the default model.
MAR07967 | androsterone-glucuronide [cytosol] + ATP [cytosol] + H2O [cytosol] -> ADP [cytosol] + androsterone-glucuronide [extracellular] + H+ [cytosol] + Pi [cytosol] | several | - | ABCC1 | -
MAR07975 | 5alpha-dihydrotestosterone-sulfate [cytosol] -> 5alpha-dihydrotestosterone-sulfate [extracellular] | several | - | - | - Closed in the default model.
MAR07979 | testosterone sulfate [cytosol] -> testosterone sulfate [extracellular] | several | - | - | - Closed in the default model.
MAR07982 | ATP [cytosol] + etiocholan-3alpha-ol-17-one 3-glucuronide [cytosol] + H2O [cytosol] -> ADP [cytosol] + etiocholan-3alpha-ol-17-one 3-glucuronide [extracellular] + H+ [cytosol] + Pi [cytosol] | several | - | ABCC1 | -
MAR07986 | 16-glucuronide-estriol [cytosol] + ATP [cytosol] + H2O [cytosol] -> 16-glucuronide-estriol [extracellular] + ADP [cytosol] + H+ [cytosol] + Pi [cytosol] | several | - | ABCC1 | -
MAR07990 | 5alpha-dihydrotestosterone-glucuronide [cytosol] + ATP [cytosol] + H2O [cytosol] -> 5alpha-dihydrotestosterone-glucuronide [extracellular] + ADP [cytosol] + H+ [cytosol] + Pi [cytosol] | several | - | ABCC1 | -
MAR07994 | vitamin D2 [cytosol] <-> vitamin D2 [extracellular] | several | - | - | -
MAR07997 | 25-hydroxyvitamin D2 [cytosol] <-> 25-hydroxyvitamin D2 [extracellular] | several | - | - | -
MAR08010 | calcidiol [cytosol] <-> calcidiol [extracellular] | several | - | - | -
MAR08023 | [protein]-L-lysine [cytosol] -> [protein]-L-lysine [extracellular] | several | - | - | - Closed in the default model.
Peptide (Lysine) Nuclear Transport via Diffusion | [protein]-L-lysine [extracellular] -> [protein]-L-lysine [nucleus] | several | 3.1.4.17 | - | - Closed in the default model.
MAR08024 | [protein]-L-lysine [cytosol] <-> [protein]-L-lysine [nucleus] | several | - | - | -
MAR08031 | debrisoquin [cytosol] <-> debrisoquin [extracellular] | several | - | SLC22A2 | -
MAR08033 | 4-hydroxy-debrisoquine [cytosol] <-> 4-hydroxy-debrisoquine [extracellular] | several | - | - | -
MAR08035 | 4-nitrocatechol [cytosol] -> 4-nitrocatechol [extracellular] | several | - | - | - Closed in the default model.
MAR08039 | coumarin [cytosol] -> coumarin [extracellular] | several | - | - | - Closed in the default model.
MAR08041 | umbelliferone [cytosol] -> umbelliferone [extracellular] | several | - | - | - Closed in the default model.
MAR08042 | antipyrine [cytosol] <-> antipyrine [extracellular] | several | - | - | -
MAR08044 | edaravone [cytosol] <-> edaravone [extracellular] | several | - | - | -
MAR08045 | omeprazole [cytosol] <-> omeprazole [extracellular] | several | - | - | -
MAR08047 | 5-hydroxy-omeprazole [cytosol] <-> 5-hydroxy-omeprazole [extracellular] | several | - | - | -
MAR08048 | paclitaxel [cytosol] -> paclitaxel [extracellular] | several | - | - | - Closed in the default model.
MAR08050 | 6-hydroxypaclitaxel [cytosol] -> 6-hydroxypaclitaxel [extracellular] | several | - | - | - Closed in the default model.
MAR08051 | tolbutamide [cytosol] -> tolbutamide [extracellular] | several | - | - | - Closed in the default model.
MAR08053 | 4-hydroxy-tolbutamide [cytosol] -> 4-hydroxy-tolbutamide [extracellular] | several | - | - | - Closed in the default model.
MAR08054 | nifedipine [cytosol] -> nifedipine [extracellular] | several | - | - | - Closed in the default model.
MAR08056 | hydroxy-nifedipine [cytosol] -> hydroxy-nifedipine [extracellular] | several | - | - | - Closed in the default model.
MAR08057 | ebastine [cytosol] -> ebastine [extracellular] | several | - | - | - Closed in the default model.
MAR08061 | hydroxylated-ebastine [cytosol] -> hydroxylated-ebastine [extracellular] | several | - | - | - Closed in the default model.
MAR08073 | deoxyribose [cytosol] -> deoxyribose [extracellular] | several | - | - | - Closed in the default model.
MAR08079 | 2-methylcitrate [cytosol] <-> 2-methylcitrate [extracellular] | several | - | - | -
MAR08080 | 3,4-dihydroxyphenylethyleneglycol [cytosol] <-> 3,4-dihydroxyphenylethyleneglycol [extracellular] | several | - | - | -
MAR08095 | norepinephrine sulfate [cytosol] -> norepinephrine sulfate [extracellular] | several | - | - | -
MAR08101 | 4-nitrophenyl-sulfate [cytosol] -> 4-nitrophenyl-sulfate [extracellular] | several | - | - | - Closed in the default model.
MAR08103 | 4-pyridoxate [cytosol] + ATP [cytosol] + H2O [cytosol] -> 4-pyridoxate [extracellular] + ADP [cytosol] + H+ [cytosol] + Pi [cytosol] | several | - | - | -
MAR08104 | 5-alpha-dihydrotestosterone [cytosol] <-> 5-alpha-dihydrotestosterone [extracellular] | several | - | - | -
MAR08154 | gal-glcnac-gal-globoside [cytosol] -> gal-glcnac-gal-globoside [extracellular] | several | - | - | - Closed in the default model.
MAR08158 | sialyl(1,3)-sialyl(2,6)-galactosylgloboside [cytosol] -> sialyl(1,3)-sialyl(2,6)-galactosylgloboside [extracellular] | several | - | - | - Closed in the default model.
MAR08161 | sialyl(2,3)-sialyl(2,6)-galactosylgloboside [cytosol] -> sialyl(2,3)-sialyl(2,6)-galactosylgloboside [extracellular] | several | - | - | - Closed in the default model.
MAR08164 | disialylgalactosylgloboside [cytosol] -> disialylgalactosylgloboside [extracellular] | several | - | - | - Closed in the default model.